One subsystem of Burkholderia.gladioli_13_model (LanCong07/maize), a genome-scale metabolic model of Burkholderia gladioli: 18 reactions.
The model file names no subsystems; reactions are grouped by the subsystem or pathway that their identifiers have in BiGG, VMH, KEGG or MetaCyc, so a group may be only a fragment of its pathway.

reaction | equation | compartment | EC | gene rule | PMID
R 3 Hydroxyacid Acyl CoA Synthetase  C101 | 3 Hydroxy 4Z decenic acid + ATP + Coenzyme A => 3 Hydroxy 4Z decenoyl CoA + AMP + Diphosphate | cytosol | - | - | -
3 hydroxyacyl Coa dehydratase   R  3 hydroxy  4Z  decenyl CoA | 3 Hydroxy 4Z decenoyl CoA <=> 2 trans 4 cis decadienoyl CoA + H2O | cytosol | - | - | -
3 hydroxyacyl Coa dehydratase   3R  3 hydroxyphenylbutanoyl CoA | 3 Hydroxyphenylbutanoyl CoA <=> H2O + 4 Phenyl but 2 enoyl CoA | cytosol | - | - | -
R hydroxy phenyl acyl CoA thioesterase  Phenyl C40 | 3 Hydroxyphenylbutanoyl CoA + H2O => 3 Hydroxyphenylbutanoic acid + Coenzyme A + H+ | cytosol | - | - | -
R  Hydroxyacyl CoANADP oxidoreductase | 3-Oxododecanoyl-CoA + H+ + Nicotinamide adenine dinucleotide phosphate - reduced <=> (R)-3-Hydroxydodecanoyl-CoA + Nicotinamide adenine dinucleotide phosphate | cytosol | - | - | -
R hydroxy acyl CoA thioesterase  C120 | (R)-3-Hydroxydodecanoyl-CoA + H2O => 3 Hydroxydodecanoic acid + Coenzyme A + H+ | cytosol | - | - | -
R  Hydroxyacyl CoANADP oxidoreductase | 3 Oxophenyldecanoyl CoA + H+ + Nicotinamide adenine dinucleotide phosphate - reduced <=> 3 Hydroxyphenyldecanoyl CoA + Nicotinamide adenine dinucleotide phosphate | cytosol | - | - | -
3 hydroxyacyl Coa dehydratase   3R  3 hydroxyphenyldecanoyl CoA | 3 Hydroxyphenyldecanoyl CoA <=> H2O + Phenyl deca 2 enoyl CoA | cytosol | - | - | -
R  Hydroxyacyl CoANADP oxidoreductase | 3 Oxophenylpentanoyl CoA + H+ + Nicotinamide adenine dinucleotide phosphate - reduced <=> 3 Hydroxyphenylpentanoyl CoA + Nicotinamide adenine dinucleotide phosphate | cytosol | - | - | -
3 hydroxyacyl Coa dehydratase   3R  3 hydroxyphenylpentanoyl CoA | 3 Hydroxyphenylpentanoyl CoA <=> H2O + Phenyl pent 2 enoyl CoA | cytosol | - | - | -
R  Hydroxyacyl CoANADP oxidoreductase | 3 Oxophenylhexanoyl CoA + H+ + Nicotinamide adenine dinucleotide phosphate - reduced <=> 3 Hydroxyphenylhexanoyl CoA + Nicotinamide adenine dinucleotide phosphate | cytosol | - | - | -
3 hydroxyacyl Coa dehydratase   3R  3 hydroxyphenylhexanoyl CoA | 3 Hydroxyphenylhexanoyl CoA <=> H2O + Phenyl hexa 2 enoyl CoA | cytosol | - | - | -
R  Hydroxyacyl CoANADP oxidoreductase | 3 Oxophenylheptanoyl CoA + H+ + Nicotinamide adenine dinucleotide phosphate - reduced <=> 3 Hydroxyphenylheptanoyl CoA + Nicotinamide adenine dinucleotide phosphate | cytosol | - | - | -
3 hydroxyacyl Coa dehydratase   3R  3 hydroxyphenylheptanoyl CoA | 3 Hydroxyphenylheptanoyl CoA <=> H2O + Phenyl hepta 2 enoyl CoA | cytosol | - | - | -
R  Hydroxyacyl CoANADP oxidoreductase | 3 Oxophenyloctanoyl CoA + H+ + Nicotinamide adenine dinucleotide phosphate - reduced <=> 3 Hydroxyphenyloctanoyl CoA + Nicotinamide adenine dinucleotide phosphate | cytosol | - | - | -
3 hydroxyacyl Coa dehydratase   3R  3 hydroxyphenyloctanoyl CoA | 3 Hydroxyphenyloctanoyl CoA <=> H2O + Phenyl octa 2 enoyl CoA | cytosol | - | - | -
R  Hydroxyacyl CoANADP oxidoreductase | 3 Oxophenylnonanoyl CoA + H+ + Nicotinamide adenine dinucleotide phosphate - reduced <=> 3 Hydroxyphenylnonanoyl CoA + Nicotinamide adenine dinucleotide phosphate | cytosol | - | - | -
3 hydroxyacyl Coa dehydratase   3R  3 hydroxyphenylnonanoyl CoA | 3 Hydroxyphenylnonanoyl CoA <=> H2O + Phenyl nona 2 enoyl CoA | cytosol | - | - | -

Subsystem: PHAs Metabolism